# Metabolic pathways - Petrimonas sp. IBARAKI (part 5 of 6)
KEGG pathway pet01100
Organism: Petrimonas sp. IBARAKI (Prokaryotes > Bacteria > Bacteroidota > Petrimonas)
Derived from the reference map by orthology, which does not show that the pathway is active here.
Only part of this genome's gene assignments is listed here.

Further reactions
2-Oxoglutarate <=> Succinyl-CoA. 2-Oxoglutarate + CoA + NAD+ <=> Succinyl-CoA + CO2 + NADH + H+ (R08549, EC 1.2.1.105). Catalysed by 2-oxoglutarate dehydrogenase E1 component: PEIBARAKI_4887; dihydrolipoyl dehydrogenase: PEIBARAKI_4168, PEIBARAKI_5050, PEIBARAKI_5471, PEIBARAKI_5784; 2-oxoglutarate dehydrogenase E2 component (dihydrolipoamide succinyltransferase): PEIBARAKI_4886.
D-Glutamate <=> D-Glutamine. D-Glutamine + H2O <=> D-Glutamate + Ammonia (R01579, EC 3.5.1.2). Catalysed by glutaminase: PEIBARAKI_5137.
Succinate semialdehyde <=> 2,4-Dihydroxyhept-2-enedioate. Succinate semialdehyde + Pyruvate <=> 2,4-Dihydroxyhept-2-enedioate (R01647, EC 4.1.2.52). Catalysed by 4-hydroxy-2-oxoheptanedioate aldolase: PEIBARAKI_6306.
2-Hydroxy-6-oxoocta-2,4,7-trienoate <=> 3-Vinylcatechol. 3-Vinylcatechol + Oxygen <=> 2-Hydroxy-6-oxoocta-2,4,7-trienoate (R05404, EC 1.13.11.2). Catalysed by catechol 2,3-dioxygenase: PEIBARAKI_4628.
(9Z,12Z,15Z)-Octadecatrienoic acid <=> Phosphatidylcholine. Phosphatidylcholine + H2O <=> 1-Acyl-sn-glycero-3-phosphocholine + (9Z,12Z,15Z)-Octadecatrienoic acid (R07859, EC 3.1.1.4). Catalysed by phospholipase A1/A2: PEIBARAKI_4387.
(9Z,12Z,15Z)-Octadecatrienoic acid <=> Phosphatidylcholine. Phosphatidylcholine + H2O <=> 2-Acyl-sn-glycero-3-phosphocholine + (9Z,12Z,15Z)-Octadecatrienoic acid (R07860, EC 3.1.1.32). Catalysed by phospholipase A1/A2: PEIBARAKI_4387.
2-Phenylacetamide <=> Phenylacetic acid. 2-Phenylacetamide + H2O <=> Phenylacetic acid + Ammonia (R02540, EC 3.5.1.4). Catalysed by amidase: PEIBARAKI_4139.
Mandelonitrile <=> Prunasin. Prunasin + H2O <=> Mandelonitrile + D-Glucose (R02558, EC 3.2.1.21). Catalysed by beta-glucosidase: PEIBARAKI_4106, PEIBARAKI_4214, PEIBARAKI_6759.
Prunasin <=> Amygdalin. Prunasin + D-Glucose <=> Amygdalin + H2O (R02985, EC 3.2.1.21). Catalysed by beta-glucosidase: PEIBARAKI_4106, PEIBARAKI_4214, PEIBARAKI_6759.
Isoquercitrin <=> Rutin. Rutin + H2O <=> Isoquercitrin + beta-L-Rhamnose (R13063, EC 3.2.1.40). Catalysed by alpha-L-rhamnosidase: PEIBARAKI_6107, PEIBARAKI_6115, PEIBARAKI_6116, PEIBARAKI_6117, PEIBARAKI_6118, PEIBARAKI_6121, PEIBARAKI_6127, PEIBARAKI_6129, PEIBARAKI_6130, PEIBARAKI_6925.
Quercetin <=> Isoquercitrin. Isoquercitrin + H2O <=> Quercetin + beta-D-Glucose (R13065, EC 3.2.1.21). Catalysed by beta-glucosidase: PEIBARAKI_4106, PEIBARAKI_4214, PEIBARAKI_6759.
Itaconate <=> Itaconyl-CoA. ATP + Itaconate + CoA <=> ADP + Orthophosphate + Itaconyl-CoA (R02404, EC 6.2.1.5). Catalysed by succinyl-CoA synthetase alpha subunit: PEIBARAKI_4772; succinyl-CoA synthetase beta subunit: PEIBARAKI_4773.
Glycerone phosphate <=> Methylglyoxal. Glycerone phosphate <=> Methylglyoxal + Orthophosphate (R01016, EC 4.2.3.3). Catalysed by methylglyoxal synthase: PEIBARAKI_5097.
D-Fructose 6-phosphate <=> D-Fructose 1,6-bisphosphate. Diphosphate + D-Fructose 6-phosphate <=> Orthophosphate + D-Fructose 1,6-bisphosphate (R00764, EC 2.7.1.90). Catalysed by diphosphate-dependent phosphofructokinase: PEIBARAKI_6410; ATP-dependent phosphofructokinase / diphosphate-dependent phosphofructokinase: PEIBARAKI_6700.
D-Ribulose 5-phosphate <=> D-Ribulose. ATP + D-Ribulose <=> ADP + D-Ribulose 5-phosphate (R01526, EC 2.7.1.16). Catalysed by L-ribulokinase: PEIBARAKI_4046.
GTP <=> Guanosine 3'-diphosphate 5'-triphosphate. ATP + GTP <=> AMP + Guanosine 3'-diphosphate 5'-triphosphate (R00429, EC 2.7.6.5). Catalysed by GTP diphosphokinase / guanosine-3',5'-bis(diphosphate) 3'-diphosphatase: PEIBARAKI_5268, PEIBARAKI_5679.
Guanosine 3',5'-bis(diphosphate) <=> GDP. Guanosine 3',5'-bis(diphosphate) + H2O <=> GDP + Diphosphate (R00336, EC 3.1.7.2). Catalysed by GTP diphosphokinase / guanosine-3',5'-bis(diphosphate) 3'-diphosphatase: PEIBARAKI_5268, PEIBARAKI_5679.
GDP <=> GTP. GTP + Pyruvate <=> GDP + Phosphoenolpyruvate (R00430, EC 2.7.1.40). Catalysed by pyruvate kinase: PEIBARAKI_4573.
Guanine <=> GMP. GMP + Diphosphate <=> Guanine + 5-Phospho-alpha-D-ribose 1-diphosphate (R01229, EC 2.4.2.8). Catalysed by hypoxanthine phosphoribosyltransferase: PEIBARAKI_4416.
Xanthine <=> Xanthosine 5'-phosphate. Xanthosine 5'-phosphate + Diphosphate <=> Xanthine + 5-Phospho-alpha-D-ribose 1-diphosphate (R02142, EC 2.4.2.8). Catalysed by hypoxanthine phosphoribosyltransferase: PEIBARAKI_4416.
Xanthosine 5'-phosphate <=> Xanthosine. Xanthosine 5'-phosphate + H2O <=> Xanthosine + Orthophosphate (R02719, EC 3.1.3.5). Catalysed by 5'-nucleotidase: PEIBARAKI_5743; 5'/3'-nucleotidase: PEIBARAKI_6698.
Xanthosine <=> Xanthine. Xanthosine + Orthophosphate <=> Xanthine + alpha-D-Ribose 1-phosphate (R02297, EC 2.4.2.1). Catalysed by purine-nucleoside phosphorylase: PEIBARAKI_4856.
dGTP <=> dGMP. dGTP + H2O <=> dGMP + Diphosphate (R01855, EC 3.6.1.-). Catalysed by XTP/dITP diphosphohydrolase: PEIBARAKI_6903.
dGTP <=> Deoxyguanosine. dGTP + H2O <=> Deoxyguanosine + Triphosphate (R01856, EC 3.1.5.1). Catalysed by dGTPase: PEIBARAKI_6773.
Deoxyguanosine <=> dGMP. dGMP + H2O <=> Deoxyguanosine + Orthophosphate (R01968, EC 3.1.3.5). Catalysed by 5'-nucleotidase: PEIBARAKI_5743; 5'/3'-nucleotidase: PEIBARAKI_6698.
Deoxyguanosine <=> Guanine. Deoxyguanosine + Orthophosphate <=> Guanine + 2-Deoxy-D-ribose 1-phosphate (R01969, EC 2.4.2.1). Catalysed by purine-nucleoside phosphorylase: PEIBARAKI_4856.
GTP <=> dGTP. GTP + Formate <=> dGTP + CO2 + H2O (R11633, EC 1.1.98.6). Catalysed by ribonucleoside-triphosphate reductase (formate): PEIBARAKI_5490.
Dihydrofolate <=> Folate. Dihydrofolate + NAD+ <=> Folate + NADH + H+ (R02235, EC 1.5.1.3). Catalysed by dihydrofolate reductase: PEIBARAKI_5806.
Folate <=> Tetrahydrofolate. Tetrahydrofolate + 2 NAD+ <=> Folate + 2 NADH + 2 H+ (R00937, EC 1.5.1.3). Catalysed by dihydrofolate reductase: PEIBARAKI_5806.
Tetrahydrofolate <=> Folinic acid. Folinic acid + L-Glutamate <=> Tetrahydrofolate + N-Formyl-L-glutamate (R03189, EC 2.1.2.5). Catalysed by glutamate formiminotransferase / 5-formyltetrahydrofolate cyclo-ligase: PEIBARAKI_5434.
Folinic acid <=> 5,10-Methenyltetrahydrofolate. ATP + Folinic acid + H+ <=> ADP + Orthophosphate + 5,10-Methenyltetrahydrofolate (R02301, EC 6.3.3.2). Catalysed by glutamate formiminotransferase / 5-formyltetrahydrofolate cyclo-ligase: PEIBARAKI_5434; 5-formyltetrahydrofolate cyclo-ligase: PEIBARAKI_6787.
Tetrahydrofolate <=> 10-Formyltetrahydrofolate. L-Methionyl-tRNA + 10-Formyltetrahydrofolate <=> Tetrahydrofolate + N-Formylmethionyl-tRNA (R03940, EC 2.1.2.9). Catalysed by methionyl-tRNA formyltransferase: PEIBARAKI_4470.
Tetrahydrofolate <=> 5,10-Methenyltetrahydrofolate. 5'-Phosphoribosylglycinamide + 5,10-Methenyltetrahydrofolate + H2O <=> 5'-Phosphoribosyl-N-formylglycinamide + Tetrahydrofolate (R04326, EC 2.1.2.2). Catalysed by phosphoribosylglycinamide formyltransferase 1: PEIBARAKI_6704.
Folate <=> Tetrahydrofolate. Tetrahydrofolate + 2 NADP+ <=> Folate + 2 NADPH + 2 H+ (R00940, EC 1.5.1.3). Catalysed by dihydrofolate reductase: PEIBARAKI_5806.
Dihydrofolate <=> Folate. Dihydrofolate + NADP+ <=> Folate + NADPH + H+ (R02236, EC 1.5.1.3). Catalysed by dihydrofolate reductase: PEIBARAKI_5806.
L-Methionine <=> Methanethiol. O-Acetyl-L-homoserine + Methanethiol <=> L-Methionine + Acetate (R00651, EC 2.5.1.49). Catalysed by O-acetylhomoserine (thiol)-lyase: PEIBARAKI_4517, PEIBARAKI_5387.
AMP <=> Adenine. AMP + H2O <=> Adenine + D-Ribose 5-phosphate (R00182, EC 3.2.2.4). Catalysed by AMP nucleosidase: PEIBARAKI_5675.
Adenosine <=> Adenine. Adenosine + Orthophosphate <=> Adenine + alpha-D-Ribose 1-phosphate (R01561, EC 2.4.2.1). Catalysed by purine-nucleoside phosphorylase: PEIBARAKI_4856; purine-nucleoside/S-methyl-5'-thioadenosine phosphorylase / adenosine deaminase: PEIBARAKI_6855.
AMP <=> Adenine. AMP + Diphosphate <=> Adenine + 5-Phospho-alpha-D-ribose 1-diphosphate (R00190, EC 2.4.2.7). Catalysed by adenine phosphoribosyltransferase: PEIBARAKI_4060.
dATP <=> dADP. dATP + Pyruvate <=> dADP + Phosphoenolpyruvate (R01138, EC 2.7.1.40). Catalysed by pyruvate kinase: PEIBARAKI_4573.
dADP <=> dAMP. ATP + dAMP <=> ADP + dADP (R01547, EC 2.7.4.3). Catalysed by adenylate kinase: PEIBARAKI_6853.
dAMP <=> Deoxyadenosine. dAMP + H2O <=> Deoxyadenosine + Orthophosphate (R02088, EC 3.1.3.5). Catalysed by 5'-nucleotidase: PEIBARAKI_5743; 5'/3'-nucleotidase: PEIBARAKI_6698.
Deoxyadenosine <=> Adenine. Deoxyadenosine + Orthophosphate <=> Adenine + 2-Deoxy-D-ribose 1-phosphate (R02557, EC 2.4.2.1). Catalysed by purine-nucleoside phosphorylase: PEIBARAKI_4856.
ATP <=> dATP. ATP + Formate <=> dATP + CO2 + H2O (R11634, EC 1.1.98.6). Catalysed by ribonucleoside-triphosphate reductase (formate): PEIBARAKI_5490.
L-Methionine <=> Methanethiol. L-Methionine + H2O <=> Methanethiol + Ammonia + 2-Oxobutanoate (R00654, EC 4.4.1.11). Catalysed by methionine-gamma-lyase: PEIBARAKI_6524.
L-Methionine <=> L-Methionine S-oxide. L-Methionine + Thioredoxin disulfide + H2O <=> L-Methionine S-oxide + Thioredoxin (R02025, EC 1.8.4.14). Catalysed by L-methionine (R)-S-oxide reductase: PEIBARAKI_5621.
Cob(I)yrinate a,c diamide <=> Adenosyl cobyrinate a,c diamide. Cob(I)yrinate a,c diamide + ATP <=> Adenosyl cobyrinate a,c diamide + Triphosphate (R05220, EC 2.5.1.17). Catalysed by cob(I)alamin adenosyltransferase: PEIBARAKI_6857; cob(I)alamin adenosyltransferase: PEIBARAKI_5412.
1-(5'-Phosphoribosyl)-5-amino-4-imidazolecarboxamide <=> 5-Amino-4-imidazolecarboxyamide. 1-(5'-Phosphoribosyl)-5-amino-4-imidazolecarboxamide + Diphosphate <=> 5-Amino-4-imidazolecarboxyamide + 5-Phospho-alpha-D-ribose 1-diphosphate (R04378, EC 2.4.2.7). Catalysed by adenine phosphoribosyltransferase: PEIBARAKI_4060.
Hypoxanthine <=> Adenine. Adenine + H2O <=> Hypoxanthine + Ammonia (R01244, EC 3.5.4.2). Catalysed by adenine deaminase: PEIBARAKI_4154.
Hypoxanthine <=> Deoxyinosine. Deoxyinosine + Orthophosphate <=> Hypoxanthine + 2-Deoxy-D-ribose 1-phosphate (R02748, EC 2.4.2.1). Catalysed by purine-nucleoside phosphorylase: PEIBARAKI_4856.
IMP <=> Hypoxanthine. IMP + Diphosphate <=> Hypoxanthine + 5-Phospho-alpha-D-ribose 1-diphosphate (R01132, EC 2.4.2.8). Catalysed by hypoxanthine phosphoribosyltransferase: PEIBARAKI_4416.
Dimethylallyl diphosphate <=> tRNA containing 6-isopentenyladenosine. Dimethylallyl diphosphate + tRNA adenine <=> Diphosphate + tRNA containing 6-isopentenyladenosine (R01122, EC 2.5.1.75). Catalysed by tRNA dimethylallyltransferase: PEIBARAKI_4601, PEIBARAKI_5085.
3-Methyl-2-oxobutanoic acid <=> [Dihydrolipoyllysine-residue (2-methylpropanoyl)transferase] S-(2-methylpropanoyl)dihydrolipoyllysine. 3-Methyl-2-oxobutanoic acid + Enzyme N6-(lipoyl)lysine <=> [Dihydrolipoyllysine-residue (2-methylpropanoyl)transferase] S-(2-methylpropanoyl)dihydrolipoyllysine + CO2 (R01701, EC 1.2.4.4). Catalysed by 2-oxoisovalerate dehydrogenase E1 component: PEIBARAKI_4167, PEIBARAKI_5051.
2-Oxobutanoate <=> 2-(alpha-Hydroxypropyl)thiamine diphosphate. 2-Oxobutanoate + Thiamin diphosphate <=> 2-(alpha-Hydroxypropyl)thiamine diphosphate + CO2 (R10996, EC 1.2.4.4). Catalysed by 2-oxoisovalerate dehydrogenase E1 component: PEIBARAKI_4167, PEIBARAKI_5051.
2-(alpha-Hydroxypropyl)thiamine diphosphate <=> Enzyme N6-(S-propyldihydrolipoyl)lysine. 2-(alpha-Hydroxypropyl)thiamine diphosphate + Enzyme N6-(lipoyl)lysine <=> Enzyme N6-(S-propyldihydrolipoyl)lysine + Thiamin diphosphate (R10997, EC 1.2.4.4). Catalysed by 2-oxoisovalerate dehydrogenase E1 component: PEIBARAKI_4167, PEIBARAKI_5051.
(S)-3-Methyl-2-oxopentanoic acid <=> [Dihydrolipoyllysine-residue (2-methylpropanoyl)transferase] S-(2-methylbutanoyl)dihydrolipoyllysine. (S)-3-Methyl-2-oxopentanoic acid + Enzyme N6-(lipoyl)lysine <=> [Dihydrolipoyllysine-residue (2-methylpropanoyl)transferase] S-(2-methylbutanoyl)dihydrolipoyllysine + CO2 (R04225, EC 1.2.4.4). Catalysed by 2-oxoisovalerate dehydrogenase E1 component: PEIBARAKI_4167, PEIBARAKI_5051.
alpha-D-Glucose <=> D-Fructose (R00878, EC 5.3.1.5). Catalysed by xylose isomerase: PEIBARAKI_4108.
D-Fructose <=> D-Fructose 6-phosphate. ATP + D-Fructose <=> ADP + D-Fructose 6-phosphate (R00760, EC 2.7.1.4). Catalysed by fructokinase: PEIBARAKI_6905.
D-Fructose 1-phosphate <=> Glycerone phosphate. D-Fructose 1-phosphate <=> Glycerone phosphate + D-Glyceraldehyde (R02568, EC 4.1.2.13). Catalysed by fructose-bisphosphate aldolase, class II: PEIBARAKI_6037.
alpha-D-Glucose <=> beta-D-Glucose (R01602, EC 5.1.3.3). Catalysed by aldose 1-epimerase: PEIBARAKI_5550, PEIBARAKI_5711.
beta-D-Glucose <=> beta-D-Glucose 6-phosphate. ATP + beta-D-Glucose <=> ADP + beta-D-Glucose 6-phosphate (R01600, EC 2.7.1.2). Catalysed by glucokinase: PEIBARAKI_4842, PEIBARAKI_5474, PEIBARAKI_5791.
CMP <=> Cytidine. CMP + H2O <=> Cytidine + Orthophosphate (R00511, EC 3.1.3.5). Catalysed by 5'-nucleotidase: PEIBARAKI_5743; 5'/3'-nucleotidase: PEIBARAKI_6698.
Cytidine <=> Uridine. Cytidine + H2O <=> Uridine + Ammonia (R01878, EC 3.5.4.5). Catalysed by cytidine deaminase: PEIBARAKI_5157.
CMP <=> Cytidine. ATP + Cytidine <=> ADP + CMP (R00513, EC 2.7.1.48). Catalysed by uridine kinase: PEIBARAKI_5311, PEIBARAKI_5833.
CMP <=> Cytidine. UTP + Cytidine <=> UDP + CMP (R00516). Catalysed by uridine kinase: PEIBARAKI_5311, PEIBARAKI_5833.
CMP <=> Cytidine. GTP + Cytidine <=> GDP + CMP (R00517, EC 2.7.1.48). Catalysed by uridine kinase: PEIBARAKI_5311, PEIBARAKI_5833.
CMP <=> Cytidine. dATP + Cytidine <=> dADP + CMP (R01548). Catalysed by uridine kinase: PEIBARAKI_5311, PEIBARAKI_5833.
CMP <=> Cytidine. dGTP + Cytidine <=> dGDP + CMP (R02091). Catalysed by uridine kinase: PEIBARAKI_5311, PEIBARAKI_5833.
CMP <=> Cytidine. dCTP + Cytidine <=> dCDP + CMP (R02371). Catalysed by uridine kinase: PEIBARAKI_5311, PEIBARAKI_5833.
CMP <=> Cytidine. dUTP + Cytidine <=> dUDP + CMP (R02372). Catalysed by uridine kinase: PEIBARAKI_5311, PEIBARAKI_5833.
CDP <=> CMP. ATP + CMP <=> ADP + CDP (R00512, EC 2.7.4.25). Catalysed by CMP/dCMP kinase: PEIBARAKI_4878.
dUMP <=> dCMP. dCMP + H2O <=> dUMP + Ammonia (R01663, EC 3.5.4.12). Catalysed by dCMP deaminase: PEIBARAKI_6789.
dUTP <=> UTP. UTP + Formate <=> dUTP + CO2 + H2O (R11635, EC 1.1.98.6). Catalysed by ribonucleoside-triphosphate reductase (formate): PEIBARAKI_5490.
CTP <=> dCTP. CTP + Formate <=> dCTP + CO2 + H2O (R11636, EC 1.1.98.6). Catalysed by ribonucleoside-triphosphate reductase (formate): PEIBARAKI_5490.
L-Lysine <=> (3S)-3,6-Diaminohexanoate (R00461, EC 5.4.3.2). Catalysed by lysine 2,3-aminomutase: PEIBARAKI_4149.
(3S)-3,6-Diaminohexanoate <=> (3S,5S)-3,5-Diaminohexanoate (R03275, EC 5.4.3.3). Catalysed by beta-lysine 5,6-aminomutase alpha subunit: PEIBARAKI_4146; beta-lysine 5,6-aminomutase beta subunit: PEIBARAKI_4145.
(3S,5S)-3,5-Diaminohexanoate <=> (S)-5-Amino-3-oxohexanoic acid. (3S,5S)-3,5-Diaminohexanoate + H2O + NAD+ <=> (S)-5-Amino-3-oxohexanoic acid + Ammonia + NADH + H+ (R03349, EC 1.4.1.11). Catalysed by L-erythro-3,5-diaminohexanoate dehydrogenase: PEIBARAKI_4150.
(S)-5-Amino-3-oxohexanoic acid <=> L-3-Aminobutyryl-CoA. (S)-5-Amino-3-oxohexanoic acid + Acetyl-CoA <=> L-3-Aminobutyryl-CoA + Acetoacetate (R10564, EC 2.3.1.247). Catalysed by 3-keto-5-aminohexanoate cleavage enzyme: PEIBARAKI_4151.
L-3-Aminobutyryl-CoA <=> Crotonoyl-CoA. L-3-Aminobutyryl-CoA <=> Crotonoyl-CoA + Ammonia (R03030, EC 4.3.1.14). Catalysed by 3-aminobutyryl-CoA ammonia-lyase: PEIBARAKI_4152.
Glutaconyl-1-CoA <=> Crotonoyl-CoA. Glutaconyl-1-CoA <=> Crotonoyl-CoA + CO2 (R03028, EC 1.3.8.6, 7.2.4.5). Catalysed by carboxybiotin decarboxylase: PEIBARAKI_4870, PEIBARAKI_4871, PEIBARAKI_5826.
D-Lysine <=> (2R,5S)-2,5-Diaminohexanoate (R02852, EC 5.4.3.3). Catalysed by beta-lysine 5,6-aminomutase alpha subunit: PEIBARAKI_4146; beta-lysine 5,6-aminomutase beta subunit: PEIBARAKI_4145.
L-Serine <=> Dehydroalanine. L-Serine <=> Dehydroalanine + H2O (R00590, EC 4.3.1.17). Catalysed by L-serine dehydratase: PEIBARAKI_5682.
L-Serine <=> 5,10-Methylenetetrahydromethanopterin. L-Serine + 5,6,7,8-Tetrahydromethanopterin <=> 5,10-Methylenetetrahydromethanopterin + Glycine + H2O (R09099, EC 2.1.2.1). Catalysed by glycine hydroxymethyltransferase: PEIBARAKI_6523.
N-Acetyl-D-glucosamine <=> N-Acetyl-D-mannosamine (R01207, EC 5.1.3.8). Catalysed by N-acylglucosamine 2-epimerase: PEIBARAKI_6549.
Chitobiose <=> N-Acetyl-D-glucosamine. Chitobiose + H2O <=> 2 N-Acetyl-D-glucosamine (R00022, EC 3.2.1.52). Catalysed by beta-N-acetylhexosaminidase: PEIBARAKI_5744; hexosaminidase: PEIBARAKI_4306, PEIBARAKI_5431.
Uroporphyrinogen I <=> Coproporphyrinogen I. Uroporphyrinogen I <=> Coproporphyrinogen I + 4 CO2 (R04972, EC 4.1.1.37). Catalysed by uroporphyrinogen decarboxylase: PEIBARAKI_4700, PEIBARAKI_4702, PEIBARAKI_5936.
Hydroxyproline <=> L-1-Pyrroline-3-hydroxy-5-carboxylate. Hydroxyproline + NAD+ <=> L-1-Pyrroline-3-hydroxy-5-carboxylate + NADH + H+ (R03291, EC 1.5.1.2). Catalysed by pyrroline-5-carboxylate reductase: PEIBARAKI_4934.
Hydroxyproline <=> L-1-Pyrroline-3-hydroxy-5-carboxylate. Hydroxyproline + NADP+ <=> L-1-Pyrroline-3-hydroxy-5-carboxylate + NADPH + H+ (R03293, EC 1.5.1.2). Catalysed by pyrroline-5-carboxylate reductase: PEIBARAKI_4934.
alpha-D-Ribose 1-phosphate <=> D-Ribose 5-phosphate (R01057, EC 5.4.2.2). Catalysed by phosphoglucomutase: PEIBARAKI_5098.
UMP <=> Uridine. UMP + H2O <=> Uridine + Orthophosphate (R00963, EC 3.1.3.5). Catalysed by 5'-nucleotidase: PEIBARAKI_5743; 5'/3'-nucleotidase: PEIBARAKI_6698.
UMP <=> Uracil. UMP + Diphosphate <=> Uracil + 5-Phospho-alpha-D-ribose 1-diphosphate (R00966, EC 2.4.2.9). Catalysed by uracil phosphoribosyltransferase: PEIBARAKI_6941.
UMP <=> Uridine. UTP + Uridine <=> UDP + UMP (R00967). Catalysed by uridine kinase: PEIBARAKI_5311, PEIBARAKI_5833.
UMP <=> Uridine. GTP + Uridine <=> GDP + UMP (R00968, EC 2.7.1.48). Catalysed by uridine kinase: PEIBARAKI_5311, PEIBARAKI_5833.
UMP <=> Uridine. ITP + Uridine <=> IDP + UMP (R00970). Catalysed by uridine kinase: PEIBARAKI_5311, PEIBARAKI_5833.
UMP <=> Uridine. dGTP + Uridine <=> dGDP + UMP (R01880). Catalysed by uridine kinase: PEIBARAKI_5311, PEIBARAKI_5833.
UMP <=> Uridine. dTTP + Uridine <=> dTDP + UMP (R02097). Catalysed by uridine kinase: PEIBARAKI_5311, PEIBARAKI_5833.
UMP <=> Uridine. dCTP + Uridine <=> dCDP + UMP (R02327). Catalysed by uridine kinase: PEIBARAKI_5311, PEIBARAKI_5833.
UMP <=> Uridine. dUTP + Uridine <=> dUDP + UMP (R02332). Catalysed by uridine kinase: PEIBARAKI_5311, PEIBARAKI_5833.
Thiamin diphosphate <=> Thiamin monophosphate. Thiamin diphosphate + H2O <=> Thiamin monophosphate + Orthophosphate (R00615, EC 3.6.1.-). Catalysed by ribosome biogenesis GTPase / thiamine phosphate phosphatase: PEIBARAKI_4740, PEIBARAKI_6015.
Thiamin diphosphate <=> Thiamin triphosphate. Thiamin diphosphate + ADP <=> Thiamin triphosphate + AMP (R11319, EC 2.7.4.3). Catalysed by adenylate kinase: PEIBARAKI_6853.
Inositol 1-phosphate <=> myo-Inositol. Inositol 1-phosphate + H2O <=> myo-Inositol + Orthophosphate (R01185, EC 3.1.3.25). Catalysed by myo-inositol-1(or 4)-monophosphatase: PEIBARAKI_6182.
myo-Inositol <=> 2,4,6/3,5-Pentahydroxycyclohexanone. myo-Inositol + NAD+ <=> 2,4,6/3,5-Pentahydroxycyclohexanone + NADH + H+ (R01183, EC 1.1.1.18). Catalysed by myo-inositol 2-dehydrogenase / D-chiro-inositol 1-dehydrogenase: PEIBARAKI_4687.
D-Tagaturonate <=> D-Fructuronate (R11624, EC 5.1.2.7). Catalysed by tagaturonate epimerase: PEIBARAKI_5133, PEIBARAKI_6286.
Menaquinone <=> Menaquinol. Menaquinone + H+ + NADH <=> Menaquinol + NAD+ (R02964, EC 1.6.5.2). Catalysed by NAD(P)H dehydrogenase (quinone): PEIBARAKI_5813.
2-Polyprenyl-6-methoxy-1,4-benzoquinone <=> 2-Polyprenyl-3-methyl-6-methoxy-1,4-benzoquinone. 2-Polyprenyl-6-methoxy-1,4-benzoquinone + S-Adenosyl-L-methionine <=> 2-Polyprenyl-3-methyl-6-methoxy-1,4-benzoquinone + S-Adenosyl-L-homocysteine (R08774). Catalysed by demethylmenaquinone methyltransferase / 2-methoxy-6-polyprenyl-1,4-benzoquinol methylase: PEIBARAKI_6777.
Links Ubiquinol and Ubiquinone. 2 Ubiquinol + Oxygen + 4 H+ <=> 2 Ubiquinone + 2 H2O + 4 H+ (R11325, EC 7.1.1.7). Catalysed by cytochrome bd ubiquinol oxidase subunit I: PEIBARAKI_6031; cytochrome bd ubiquinol oxidase subunit II: PEIBARAKI_6030.
meso-2,6-Diaminoheptanedioate <=> UDP-N-acetylmuramoyl-L-alanyl-gamma-D-glutamyl-meso-2,6-diaminopimelate. ATP + UDP-N-acetylmuramoyl-L-alanyl-D-glutamate + meso-2,6-Diaminoheptanedioate <=> ADP + Orthophosphate + UDP-N-acetylmuramoyl-L-alanyl-gamma-D-glutamyl-meso-2,6-diaminopimelate (R02788, EC 6.3.2.13). Catalysed by UDP-N-acetylmuramoyl-L-alanyl-D-glutamate--2,6-diaminopimelate ligase: PEIBARAKI_4663.
UDP-N-acetylmuramoyl-L-alanyl-gamma-D-glutamyl-meso-2,6-diaminopimelate <=> UDP-N-acetylmuramoyl-L-alanyl-D-glutamyl-6-carboxy-L-lysyl-D-alanyl-D-alanine. ATP + UDP-N-acetylmuramoyl-L-alanyl-gamma-D-glutamyl-meso-2,6-diaminopimelate + D-Alanyl-D-alanine <=> ADP + Orthophosphate + UDP-N-acetylmuramoyl-L-alanyl-D-glutamyl-6-carboxy-L-lysyl-D-alanyl-D-alanine (R04617, EC 6.3.2.10). Catalysed by Alr-MurF fusion protein: PEIBARAKI_4613; UDP-N-acetylmuramoyl-tripeptide--D-alanyl-D-alanine ligase: PEIBARAKI_6476.
UDP-N-acetylmuramoyl-L-alanyl-D-glutamyl-6-carboxy-L-lysyl-D-alanyl-D-alanine <=> Undecaprenyl-diphospho-N-acetylmuramoyl-L-alanyl-D-glutamyl-meso-2,6-diaminopimeloyl-D-alanyl-D-alanine. UDP-N-acetylmuramoyl-L-alanyl-D-glutamyl-6-carboxy-L-lysyl-D-alanyl-D-alanine + di-trans,poly-cis-Undecaprenyl phosphate <=> UMP + Undecaprenyl-diphospho-N-acetylmuramoyl-L-alanyl-D-glutamyl-meso-2,6-diaminopimeloyl-D-alanyl-D-alanine (R05630, EC 2.7.8.13). Catalysed by phospho-N-acetylmuramoyl-pentapeptide-transferase: PEIBARAKI_4664.
Undecaprenyl-diphospho-N-acetylmuramoyl-L-alanyl-D-glutamyl-meso-2,6-diaminopimeloyl-D-alanyl-D-alanine <=> Undecaprenyl-diphospho-N-acetylmuramoyl-(N-acetylglucosamine)-L-alanyl-D-glutamyl-meso-2,6-diaminopimeloyl-D-alanyl-D-alanine. Undecaprenyl-diphospho-N-acetylmuramoyl-L-alanyl-D-glutamyl-meso-2,6-diaminopimeloyl-D-alanyl-D-alanine + UDP-N-acetyl-alpha-D-glucosamine <=> Undecaprenyl-diphospho-N-acetylmuramoyl-(N-acetylglucosamine)-L-alanyl-D-glutamyl-meso-2,6-diaminopimeloyl-D-alanyl-D-alanine + UDP (R05032, EC 2.4.1.227). Catalysed by UDP-N-acetylglucosamine--N-acetylmuramyl-(pentapeptide) pyrophosphoryl-undecaprenol N-acetylglucosamine transferase: PEIBARAKI_4667.
Sucrose <=> D-Glucose + D-Fructose. Sucrose + H2O <=> D-Fructose + D-Glucose (R00801, EC 3.2.1.20). Catalysed by alpha-glucosidase: PEIBARAKI_4706, PEIBARAKI_6957.
UDP-glucose <=> alpha,alpha'-Trehalose 6-phosphate. UDP-glucose + alpha-D-Glucose 6-phosphate <=> UDP + alpha,alpha'-Trehalose 6-phosphate (R02737, EC 2.4.1.15). Catalysed by trehalose 6-phosphate synthase/phosphatase: PEIBARAKI_4570.
alpha,alpha'-Trehalose 6-phosphate <=> alpha,alpha-Trehalose. alpha,alpha'-Trehalose 6-phosphate + H2O <=> alpha,alpha-Trehalose + Orthophosphate (R02778, EC 3.1.3.12). Catalysed by trehalose 6-phosphate synthase/phosphatase: PEIBARAKI_4570.
Cellobiose <=> D-Glucose. Cellobiose + H2O <=> 2 D-Glucose (R00306, EC 3.2.1.21). Catalysed by beta-glucosidase: PEIBARAKI_4106, PEIBARAKI_4214, PEIBARAKI_6759.
Cellodextrin <=> Cellobiose. Cellodextrin + (n-2) H2O <=> (n-2) D-Glucose + Cellobiose (R02887, EC 3.2.1.21). Catalysed by beta-glucosidase: PEIBARAKI_4106, PEIBARAKI_4214, PEIBARAKI_6759.
beta-D-Glucoside <=> D-Glucose. beta-D-Glucoside + H2O <=> D-Glucose + ROH (R03527, EC 3.2.1.21). Catalysed by beta-glucosidase: PEIBARAKI_4106, PEIBARAKI_4214, PEIBARAKI_6759.
L-Xylulose <=> L-Xylulose 1-phosphate. ATP + L-Xylulose <=> ADP + L-Xylulose 1-phosphate (R01902, EC 2.7.1.5). Catalysed by rhamnulokinase: PEIBARAKI_5048.
L-Arabinose <=> L-Ribulose (R01761, EC 5.3.1.4). Catalysed by L-arabinose isomerase: PEIBARAKI_6110, PEIBARAKI_6120.
(Indol-3-yl)acetamide <=> Indole-3-acetate. (Indol-3-yl)acetamide + H2O <=> Indole-3-acetate + Ammonia (R03096, EC 3.5.1.4). Catalysed by amidase: PEIBARAKI_4139.
3-Hydroxyanthranilate <=> Cinnavalininate. 2 3-Hydroxyanthranilate + 4 Oxygen <=> Cinnavalininate + 2 Superoxide + 2 Hydrogen peroxide + 2 H+ (R02670, EC 1.11.1.6). Catalysed by catalase: PEIBARAKI_5394.
Nicotinate D-ribonucleotide <=> Nicotinate. Nicotinate D-ribonucleotide + Diphosphate + ADP + Orthophosphate <=> Nicotinate + 5-Phospho-alpha-D-ribose 1-diphosphate + ATP + H2O + H+ (R01724, EC 6.3.4.21). Catalysed by nicotinate phosphoribosyltransferase: PEIBARAKI_6164.
Nicotinate <=> Nicotinamide. Nicotinamide + H2O <=> Nicotinate + Ammonia (R01268, EC 3.5.1.19). Catalysed by nicotinamidase/pyrazinamidase: PEIBARAKI_6583.
Nicotinate D-ribonucleotide <=> Nicotinate D-ribonucleoside. Nicotinate D-ribonucleotide + H2O <=> Nicotinate D-ribonucleoside + Orthophosphate (R03346, EC 3.1.3.5). Catalysed by 5'-nucleotidase: PEIBARAKI_5743; 5'/3'-nucleotidase: PEIBARAKI_6698.
Nicotinate D-ribonucleoside <=> Nicotinate. Nicotinate D-ribonucleoside + Orthophosphate <=> Nicotinate + alpha-D-Ribose 1-phosphate + H+ (R02295, EC 2.4.2.1). Catalysed by purine-nucleoside phosphorylase: PEIBARAKI_4856.
NAD+ <=> NADP+. ATP + NAD+ <=> ADP + NADP+ (R00104, EC 2.7.1.23). Catalysed by NAD+ kinase: PEIBARAKI_4869.
NAD+ <=> Nicotinamide. NAD+ + Histone N6-acetyl-L-lysine + H2O <=> Nicotinamide + Histone-L-lysine + O-Acetyl-ADP-ribose + H+ (R10633, EC 2.3.1.286). Catalysed by NAD-dependent protein deacetylase/lipoamidase: PEIBARAKI_6415.
NAD+ <=> Nicotinamide. NAD+ + Protein N6-acetyl-L-lysine + H2O <=> Nicotinamide + Protein lysine + O-Acetyl-ADP-ribose + H+ (R10634, EC 2.3.1.286). Catalysed by NAD-dependent protein deacetylase/lipoamidase: PEIBARAKI_6415.
NAD+ <=> NADP+. NADPH + NAD+ + H+ <=> NADP+ + NADH + H+ (R13176, EC 7.1.1.1). Catalysed by proton-translocating NAD(P)+ transhydrogenase subunit alpha: PEIBARAKI_6035, PEIBARAKI_6036; proton-translocating NAD(P)+ transhydrogenase subunit beta: PEIBARAKI_6034.
dGDP <=> dGTP. dGTP + Pyruvate <=> dGDP + Phosphoenolpyruvate (R01858, EC 2.7.1.40). Catalysed by pyruvate kinase: PEIBARAKI_4573.
dGDP <=> dGMP. ATP + dGMP <=> ADP + dGDP (R02090, EC 2.7.4.8). Catalysed by guanylate kinase: PEIBARAKI_5885.
dCDP <=> dCMP. ATP + dCMP <=> ADP + dCDP (R01665, EC 2.7.4.25). Catalysed by CMP/dCMP kinase: PEIBARAKI_4878.
Links Enzyme N6-(lipoyl)lysine + 4-Methyl-2-oxopentanoate and [Dihydrolipoyllysine-residue (2-methylpropanoyl)transferase] S-(3-methylbutanoyl)dihydrolipoyllysine. 4-Methyl-2-oxopentanoate + Enzyme N6-(lipoyl)lysine <=> [Dihydrolipoyllysine-residue (2-methylpropanoyl)transferase] S-(3-methylbutanoyl)dihydrolipoyllysine + CO2 (R01702, EC 1.2.4.4). Catalysed by 2-oxoisovalerate dehydrogenase E1 component: PEIBARAKI_4167, PEIBARAKI_5051.
L-Alanine <=> Pyruvate. L-Alanine + NAD+ + H2O <=> Pyruvate + Ammonia + NADH + H+ (R00396, EC 1.4.1.1). Catalysed by alanine dehydrogenase: PEIBARAKI_4743.
L-Alanine <=> D-Alanine (R00401, EC 5.1.1.1). Catalysed by Alr-MurF fusion protein: PEIBARAKI_4613.
2,3-Dihydroxytoluene <=> 2-Hydroxy-6-keto-2,4-heptadienoate. 2,3-Dihydroxytoluene + Oxygen <=> 2-Hydroxy-6-keto-2,4-heptadienoate (R04089, EC 1.13.11.2). Catalysed by catechol 2,3-dioxygenase: PEIBARAKI_4628.
L-Citrulline <=> L-Arginine. L-Arginine + H2O <=> L-Citrulline + Ammonia (R00552, EC 3.5.3.6). Catalysed by arginine deiminase: PEIBARAKI_4649.
4-Guanidinobutanamide <=> 4-Guanidinobutanoate. 4-Guanidinobutanamide + H2O <=> 4-Guanidinobutanoate + Ammonia (R03180, EC 3.5.1.4). Catalysed by amidase: PEIBARAKI_4139.
Indole <=> L-Tryptophan. L-Tryptophan + H2O <=> Indole + Pyruvate + Ammonia (R00673, EC 4.1.99.1). Catalysed by tryptophanase: PEIBARAKI_4317.
Indole <=> L-Tryptophan. L-Serine + Indole <=> L-Tryptophan + H2O (R00674, EC 4.2.1.20). Catalysed by tryptophan synthase alpha chain: PEIBARAKI_6833; tryptophan synthase beta chain: PEIBARAKI_6827; tryptophan synthase beta chain: PEIBARAKI_5718.
Pyridoxal phosphate <=> Pyridoxamine phosphate. Pyridoxamine phosphate + H2O + Oxygen <=> Pyridoxal phosphate + Ammonia + Hydrogen peroxide (R00277, EC 1.4.3.5). Catalysed by pyridoxamine 5'-phosphate oxidase: PEIBARAKI_4852.
D-Gluconic acid <=> D-Glucono-1,5-lactone. D-Glucono-1,5-lactone + H2O <=> D-Gluconic acid (R01519, EC 3.1.1.17). Catalysed by gluconolactonase: PEIBARAKI_4231.
O-Phospho-L-serine <=> L-Cysteine. O-Phospho-L-serine + Hydrogen sulfide <=> L-Cysteine + Orthophosphate (R07274, EC 2.5.1.47). Catalysed by cysteine synthase: PEIBARAKI_6429.
Thymidine <=> dTMP. ATP + Thymidine <=> ADP + dTMP (R01567, EC 2.7.1.21). Catalysed by thymidine kinase: PEIBARAKI_6413.
Thymidine <=> dTMP. dTMP + H2O <=> Thymidine + Orthophosphate (R01569, EC 3.1.3.5). Catalysed by 5'-nucleotidase: PEIBARAKI_5743; 5'/3'-nucleotidase: PEIBARAKI_6698.
Biotin <=> Biotinyl-5'-AMP. ATP + Biotin <=> Diphosphate + Biotinyl-5'-AMP (R01074, EC 6.3.4.15). Catalysed by BirA family transcriptional regulator, biotin operon repressor / biotin---[acetyl-CoA-carboxylase] ligase: PEIBARAKI_4737.
Biotinyl-5'-AMP <=> Holo-[carboxylase]. Biotinyl-5'-AMP + Apo-[carboxylase] <=> AMP + Holo-[carboxylase] (R05145, EC 6.3.4.15). Catalysed by BirA family transcriptional regulator, biotin operon repressor / biotin---[acetyl-CoA-carboxylase] ligase: PEIBARAKI_4737.
HCO3- <=> CO2. HCO3- + H+ <=> CO2 + H2O (R10092, EC 4.2.1.1). Catalysed by carbonic anhydrase: PEIBARAKI_4267.
Starch <=> Dextrin. Starch <=> Dextrin + Maltose (R02112, EC 3.2.1.1). Catalysed by alpha-amylase: PEIBARAKI_5174.
Maltodextrin <=> Maltose. Maltodextrin + H2O <=> Maltose (R11262, EC 3.2.1.1). Catalysed by alpha-amylase: PEIBARAKI_5174.
Maltose <=> D-Glucose. Maltose + H2O <=> 2 D-Glucose (R00028, EC 3.2.1.20). Catalysed by alpha-glucosidase: PEIBARAKI_4706, PEIBARAKI_6957.
Maltose <=> D-Glucose. Amylose + n D-Glucose <=> n Maltose (R05196, EC 2.4.1.25). Catalysed by 4-alpha-glucanotransferase: PEIBARAKI_5155.
